AGORA2 Enterococcus faecalis E1Sol: Tyrosine metabolism
Organism: Enterococcus faecalis E1Sol
7 reactions and 13 genes.

1. 3, 4-Dihydroxyphenylethyleneglycol:NAD+ Oxidoreductase (34DHOXPEGOX), EC 1.1.1.1
   3,4-Dihydroxymandelaldehyde + proton + Nicotinamide adenine dinucleotide - reduced <=> 3,4-Dihydroxyphenylethyleneglycol + Nicotinamide adenine dinucleotide  (cytosol)
   Genes: EFJG_RS10735 or EFJG_RS17455 or EFJG_RS16585 or WP_002374789.1 or WP_002359028.1
   Rhea 31150; KEGG R04880; MetaNetX MNXR94833

2. 3-Hydroxy-L-Tyrosine Carboxy-Lyase (3HLYTCL), EC 4.1.1.28
   L-dopa + proton => Carbon dioxide + Dopamine  (cytosol)
   Genes: 565647.5.774.peg
   MetaNetX MNXR94896

3. prephenate dehydrogenase (PPND), EC 1.3.1.12
   Nicotinamide adenine dinucleotide + Prephenate => 3-(4-hydroxyphenyl)pyruvate + Carbon dioxide + Nicotinamide adenine dinucleotide - reduced  (cytosol)
   Genes: 565647.5.1827_15.peg
   MetaNetX MNXR4402

4. Tyrosine Transaminase (TYRTA), EC 2.6.1.1, 2.6.1.5, 2.6.1.57, 2.6.1.9
   2-Oxoglutarate + L-tyrosine <=> 3-(4-hydroxyphenyl)pyruvate + L-glutamate  (cytosol)
   Genes: 565647.5.1139_21.peg or 565647.5.1322_21.peg or 565647.5.490_21.peg
   KEGG R00734; MetaNetX MNXR105000

5. PrephenateNADP+ oxidoreductase(decarboxylating) (PPND2), EC 1.3.1.13
   Nicotinamide adenine dinucleotide phosphate + Prephenate => 3-(4-hydroxyphenyl)pyruvate + Carbon dioxide + Nicotinamide adenine dinucleotide phosphate - reduced  (cytosol)
   Genes: EFJG_RS17780 or WP_002374855.1
   MetaNetX MNXR4403

6. ATP:[protein]-L-tyrosine O-phosphotransferase (receptor-type) (PTPT)
   ATP + proton + Protein tyrosine <=> Protein Tyrosine Phosphate + ADP  (cytosol)
   Genes: WP_025187035.1

7. L-Tyrosine Carboxy-Lyase (TYRCBOX), EC 4.1.1.25, 4.1.1.28
   proton + L-tyrosine => Carbon dioxide + Tyramine  (cytosol)
   Genes: 565647.5.774.peg
   KEGG R00736; MetaNetX MNXR104990